A KEGG organism pathway
Organism: Emiliania huxleyi (Eukaryotes > Protists > other Eukaryota > Haptophyta) (part 2 of 2)
Derived from the reference map by orthology, which does not show that the pathway is active here.

Further reactions:
L-Glutamate <=> L-Glutamine. 2 L-Glutamate + NADP+ <=> L-Glutamine + 2-Oxoglutarate + NADPH + H+ (R00114, EC 1.4.1.13). Catalysed by glutamate synthase (NADPH) small chain: EMIHUDRAFT_449382, EMIHUDRAFT_469498.
L-Glutamate <=> 2-Oxoglutarate. L-Glutamate + NAD+ + H2O <=> 2-Oxoglutarate + Ammonia + NADH + H+ (R00243, EC 1.4.1.2). Catalysed by glutamate dehydrogenase: EMIHUDRAFT_433762.
2-Oxoglutarate <=> Succinyl-CoA. 2-Oxoglutarate + CoA + NAD+ <=> Succinyl-CoA + CO2 + NADH + H+ (R08549, EC 1.2.1.105). Catalysed by dihydrolipoyl dehydrogenase: DLD2, DLD1, EMIHUDRAFT_452415, EMIHUDRAFT_456579.
4-Aminobutanoate <=> Succinate semialdehyde. 4-Aminobutanoate + 2-Oxoglutarate <=> Succinate semialdehyde + L-Glutamate (R01648, EC 2.6.1.19). Catalysed by 4-aminobutyrate aminotransferase / (S)-3-amino-2-methylpropionate transaminase: EMIHUDRAFT_448114.
L-Glutamate <=> L-Glutamyl-tRNA(Glu). tRNA(Glu) + L-Glutamate + ATP <=> L-Glutamyl-tRNA(Glu) + Diphosphate + AMP (R05578, EC 6.1.1.17). Catalysed by glutamyl-tRNA synthetase: EMIHUDRAFT_416006, EMIHUDRAFT_470533.
L-Glutamyl-tRNA(Glu) <=> (S)-4-Amino-5-oxopentanoate. L-Glutamyl-tRNA(Glu) + NADPH + H+ <=> (S)-4-Amino-5-oxopentanoate + tRNA(Glu) + NADP+ (R04109, EC 1.2.1.70). Catalysed by glutamyl-tRNA reductase: EMIHUDRAFT_456638, EMIHUDRAFT_462917.
(S)-4-Amino-5-oxopentanoate <=> 5-Aminolevulinate. 5-Aminolevulinate <=> (S)-4-Amino-5-oxopentanoate (R02272, EC 5.4.3.8). Catalysed by glutamate-1-semialdehyde 2,1-aminomutase: GSA1 (EMIHUDRAFT_437052).
5-Aminolevulinate <=> Porphobilinogen. 2 5-Aminolevulinate <=> Porphobilinogen + 2 H2O (R00036, EC 4.2.1.24). Catalysed by porphobilinogen synthase: EMIHUDRAFT_448062.
Porphobilinogen <=> Hydroxymethylbilane. 4 Porphobilinogen + H2O <=> Hydroxymethylbilane + 4 Ammonia (R00084, EC 2.5.1.61). Catalysed by hydroxymethylbilane synthase: EMIHUDRAFT_423968.
Hydroxymethylbilane <=> Uroporphyrinogen III. Hydroxymethylbilane <=> Uroporphyrinogen III + H2O (R03165, EC 4.2.1.75). Catalysed by uroporphyrinogen-III synthase: EMIHUDRAFT_54852, EMIHUDRAFT_54867.
Uroporphyrinogen III <=> Precorrin 2. 2 S-Adenosyl-L-methionine + Uroporphyrinogen III <=> 2 S-Adenosyl-L-homocysteine + Precorrin 2 (R03194, EC 2.1.1.107). Catalysed by uroporphyrin-III C-methyltransferase: UPMT1 (EMIHUDRAFT_213726).
Isocitrate <=> Glyoxylate. Isocitrate <=> Succinate + Glyoxylate (R00479, EC 4.1.3.1). Catalysed by isocitrate/methylisocitrate lyase: ICL1 (EMIHUDRAFT_436528).
Isocitrate <=> 2-Oxoglutarate. Isocitrate + NAD+ <=> 2-Oxoglutarate + CO2 + NADH + H+ (R00709, EC 1.1.1.41). Catalysed by isocitrate dehydrogenase (NAD+): EMIHUDRAFT_54130.
3-Phospho-D-glycerate <=> 3-Phosphonooxypyruvate. 3-Phospho-D-glycerate + NAD+ <=> 3-Phosphonooxypyruvate + NADH + H+ (R01513, EC 1.1.1.95). Catalysed by D-3-phosphoglycerate dehydrogenase / 2-oxoglutarate reductase: EMIHUDRAFT_415674, EMIHUDRAFT_420632, EMIHUDRAFT_440369, EMIHUDRAFT_465676.
D-Fructose 6-phosphate <=> D-Fructose 1,6-bisphosphate. Diphosphate + D-Fructose 6-phosphate <=> Orthophosphate + D-Fructose 1,6-bisphosphate (R00764, EC 2.7.1.90). Catalysed by diphosphate-dependent phosphofructokinase: EMIHUDRAFT_427530, 16PFK1 (EMIHUDRAFT_438851).
D-Ribose 5-phosphate <=> 5-Phospho-alpha-D-ribose 1-diphosphate. ATP + D-Ribose 5-phosphate <=> AMP + 5-Phospho-alpha-D-ribose 1-diphosphate (R01049, EC 2.7.6.1). Catalysed by ribose-phosphate pyrophosphokinase: EMIHUDRAFT_43644, EMIHUDRAFT_43668, EMIHUDRAFT_457751.
L-Serine <=> O-Acetyl-L-serine. L-Serine + Acetyl-CoA <=> O-Acetyl-L-serine + CoA (R00586, EC 2.3.1.30). Catalysed by serine O-acetyltransferase: EMIHUDRAFT_234967, EMIHUDRAFT_248485, EMIHUDRAFT_55024, EMIHUDRAFT_55103, EMIHUDRAFT_55105, EMIHUDRAFT_56234.
Hydrogen sulfide + O-Acetyl-L-serine <=> Acetate + L-Cysteine. O-Acetyl-L-serine + Hydrogen sulfide <=> L-Cysteine + Acetate (R00897, EC 2.5.1.47). Catalysed by cysteine synthase: EMIHUDRAFT_42684, EMIHUDRAFT_435967, EMIHUDRAFT_440100, EMIHUDRAFT_445218, EMIHUDRAFT_445667, EMIHUDRAFT_460677, EMIHUDRAFT_74893.
L-Serine <=> 5,10-Methylenetetrahydromethanopterin. L-Serine + 5,6,7,8-Tetrahydromethanopterin <=> 5,10-Methylenetetrahydromethanopterin + Glycine + H2O (R09099, EC 2.1.2.1). Catalysed by glycine hydroxymethyltransferase: EMIHUDRAFT_422976, EMIHUDRAFT_424674, EMIHUDRAFT_429491, EMIHUDRAFT_433725, EMIHUDRAFT_455470.
2-Phospho-D-glycerate <=> 3-Phospho-D-glycerate (R01518, EC 5.4.2.11, 5.4.2.12). Catalysed by 2,3-bisphosphoglycerate-dependent phosphoglycerate mutase: gpmA (EMIHUDRAFT_110650), EMIHUDRAFT_244271, EMIHUDRAFT_253437, EMIHUDRAFT_374382, EMIHUDRAFT_428475, EMIHUDRAFT_428531, PGAM (EMIHUDRAFT_44675), EMIHUDRAFT_456563; 2,3-bisphosphoglycerate-independent phosphoglycerate mutase: PGMI1 (EMIHUDRAFT_435848).
Homogentisate <=> 4-Maleylacetoacetate. Homogentisate + Oxygen <=> 4-Maleylacetoacetate (R02519, EC 1.13.11.5). Catalysed by homogentisate 1,2-dioxygenase: EMIHUDRAFT_457592.
3-Fumarylpyruvate <=> Fumarate + Pyruvate. 3-Fumarylpyruvate + H2O <=> Fumarate + Pyruvate (R01085, EC 3.7.1.5). Catalysed by acylpyruvate hydrolase: EMIHUDRAFT_438072, EMIHUDRAFT_66614, EMIHUDRAFT_70982.
S-(Hydroxymethyl)glutathione <=> S-Formylglutathione. S-(Hydroxymethyl)glutathione + NAD+ <=> S-Formylglutathione + NADH + H+ (R06983, EC 1.1.1.284). Catalysed by S-(hydroxymethyl)glutathione dehydrogenase / alcohol dehydrogenase: EMIHUDRAFT_414461, EMIHUDRAFT_425928, EMIHUDRAFT_448149.
L-Aspartate 4-semialdehyde <=> (2S,4S)-4-Hydroxy-2,3,4,5-tetrahydrodipicolinate. L-Aspartate 4-semialdehyde + Pyruvate <=> (2S,4S)-4-Hydroxy-2,3,4,5-tetrahydrodipicolinate + H2O (R10147, EC 4.3.3.7). Catalysed by 4-hydroxy-tetrahydrodipicolinate synthase: EMIHUDRAFT_221428.
Xanthine <=> Urate. Xanthine + NAD+ + H2O <=> Urate + NADH + H+ (R02103, EC 1.17.1.4). Catalysed by xanthine dehydrogenase/oxidase: EMIHUDRAFT_109218, EMIHUDRAFT_226032, EMIHUDRAFT_461094, EMIHUDRAFT_469173, EMIHUDRAFT_50708.
(S)-Allantoin <=> Allantoate. (S)-Allantoin + H2O <=> Allantoate (R02425, EC 3.5.2.5). Catalysed by allantoinase: EMIHUDRAFT_71760.
Allantoate <=> (S)-Ureidoglycolate + Urea. Allantoate + H2O <=> (S)-Ureidoglycolate + Urea (R02422, EC 3.5.3.4). Catalysed by allantoicase: EMIHUDRAFT_453099, EMIHUDRAFT_459309.
Urea <=> HCO3- + Ammonia. Urea + 2 H2O <=> HCO3- + 2 Ammonia (R13420, EC 3.5.1.5). Catalysed by urease: URE1 (EMIHUDRAFT_423558), URE2 (EMIHUDRAFT_423772).
Ammonia <=> L-Glutamine. ATP + L-Glutamate + Ammonia <=> ADP + Orthophosphate + L-Glutamine (R00253, EC 6.3.1.2). Catalysed by glutamine synthetase: GLN4 (EMIHUDRAFT_437187), GLN5 (EMIHUDRAFT_470023), GLN1 (EMIHUDRAFT_69253).
Acrylamide <=> Acrylonitrile. Acrylamide <=> Acrylonitrile + H2O (R05379, EC 4.2.1.84). Catalysed by nitrile hydratase subunit alpha: EMIHUDRAFT_449479.
3'-Phosphoadenylyl sulfate <=> Adenylyl sulfate. 3'-Phosphoadenylyl sulfate + H2O <=> Adenylyl sulfate + Orthophosphate (R00508, EC 3.1.3.7). Catalysed by 3'(2'), 5'-bisphosphate nucleotidase: EMIHUDRAFT_213111, EMIHUDRAFT_453976, EMIHUDRAFT_457163.
Sulfite <=> Sulfate. Sulfite + Oxygen + H2O <=> Sulfate + Hydrogen peroxide (R00533, EC 1.8.3.1). Catalysed by sulfite oxidase: EMIHUDRAFT_429691.
Sulfite <=> Adenylyl sulfate. AMP + Sulfite + Glutathione disulfide <=> Adenylyl sulfate + 2 Glutathione (R05717, EC 1.8.4.9). Catalysed by adenylyl-sulfate reductase (glutathione): PAPR (EMIHUDRAFT_455311).
Hydrogen sulfide <=> S-Sulfanylglutathione. Hydrogen sulfide + Glutathione + Quinone <=> S-Sulfanylglutathione + Hydroquinone (R11929, EC 1.8.5.8). Catalysed by eukaryotic sulfide quinone oxidoreductase: EMIHUDRAFT_224838, EMIHUDRAFT_310574.
S-Sulfanylglutathione <=> Sulfite. S-Sulfanylglutathione + Oxygen + H2O <=> Glutathione + Sulfite (R08678, EC 1.13.11.18). Catalysed by sulfur dioxygenase: EMIHUDRAFT_436379, EMIHUDRAFT_68628.
Thiosulfate <=> Sulfite. Thiosulfate + Cyanide ion <=> Sulfite + Thiocyanate (R01931, EC 2.8.1.1). Catalysed by thiosulfate/3-mercaptopyruvate sulfurtransferase: EMIHUDRAFT_249560, EMIHUDRAFT_416815.
D-Glucose 1-phosphate <=> UDP-glucose. UTP + D-Glucose 1-phosphate <=> Diphosphate + UDP-glucose (R00289, EC 2.7.7.64, 2.7.7.9). Catalysed by UTP--glucose-1-phosphate uridylyltransferase: EMIHUDRAFT_426881; UDP-sugar pyrophosphorylase: EMIHUDRAFT_426133, EMIHUDRAFT_427850, EMIHUDRAFT_454930, EMIHUDRAFT_51739, EMIHUDRAFT_68020, EMIHUDRAFT_74985.
UDP-glucose <=> UDP-glucuronate. UDP-glucose + H2O + 2 NAD+ <=> UDP-glucuronate + 2 NADH + 2 H+ (R00286, EC 1.1.1.22). Catalysed by UDPglucose 6-dehydrogenase: EMIHUDRAFT_423315, EMIHUDRAFT_443171, EMIHUDRAFT_444126.
O-Phospho-L-serine <=> L-Serine. O-Phospho-L-serine + H2O <=> L-Serine + Orthophosphate (R00582, EC 3.1.3.3). Catalysed by phosphoserine phosphatase: EMIHUDRAFT_116987, EMIHUDRAFT_365923, EMIHUDRAFT_70007.
Ethanol <=> Acetaldehyde. Ethanol + NADP+ <=> Acetaldehyde + NADPH + H+ (R00746, EC 1.1.1.2). Catalysed by alcohol dehydrogenase (NADP+): EMIHUDRAFT_206840, EMIHUDRAFT_226529, EMIHUDRAFT_363933, EMIHUDRAFT_364864, EMIHUDRAFT_44147.
Ethanol <=> Acetaldehyde. Ethanol + NAD+ <=> Acetaldehyde + NADH + H+ (R00754, EC 1.1.1.1). Catalysed by S-(hydroxymethyl)glutathione dehydrogenase / alcohol dehydrogenase: EMIHUDRAFT_414461, EMIHUDRAFT_425928, EMIHUDRAFT_448149.
D-Fructose <=> D-Fructose 1-phosphate. ATP + D-Fructose <=> ADP + D-Fructose 1-phosphate (R00866, EC 2.7.1.3). Catalysed by ketohexokinase: EMIHUDRAFT_117776, EMIHUDRAFT_203243.
D-Fructose 1-phosphate <=> Glycerone phosphate. D-Fructose 1-phosphate <=> Glycerone phosphate + D-Glyceraldehyde (R02568, EC 4.1.2.13). Catalysed by fructose-bisphosphate aldolase, class I: FBA1b, FBA2, FBA3, EMIHUDRAFT_463183, EMIHUDRAFT_56895, FBA1a; fructose-bisphosphate aldolase, class II: FBA4, EMIHUDRAFT_372559, EMIHUDRAFT_418341, EMIHUDRAFT_436550, EMIHUDRAFT_446487.
alpha-D-Glucose <=> beta-D-Glucose (R01602, EC 5.1.3.3). Catalysed by aldose 1-epimerase: EMIHUDRAFT_454011.
D-Glucono-1,5-lactone <=> D-Gluconic acid. D-Glucono-1,5-lactone + H2O <=> D-Gluconic acid (R01519, EC 3.1.1.17). Catalysed by gluconolactonase: EMIHUDRAFT_211448, EMIHUDRAFT_240728, EMIHUDRAFT_435448, EMIHUDRAFT_446776, EMIHUDRAFT_461722.
beta-D-Glucose <=> D-Glucono-1,5-lactone. beta-D-Glucose + Oxygen <=> D-Glucono-1,5-lactone + Hydrogen peroxide (R01522, EC 1.1.3.5). Catalysed by hexose oxidase: EMIHUDRAFT_72693.
beta-D-Glucose <=> beta-D-Glucose 6-phosphate. ATP + beta-D-Glucose <=> ADP + beta-D-Glucose 6-phosphate (R01600, EC 2.7.1.1, 2.7.1.2). Catalysed by hexokinase: HXK2 (EMIHUDRAFT_428156), HXK1 (EMIHUDRAFT_460333); glucokinase: GLK1 (EMIHUDRAFT_215366), EMIHUDRAFT_232608, EMIHUDRAFT_454319, EMIHUDRAFT_460052.
alpha-D-Glucose <=> alpha-D-Glucose 6-phosphate. ATP + alpha-D-Glucose <=> ADP + alpha-D-Glucose 6-phosphate (R01786, EC 2.7.1.1, 2.7.1.2). Catalysed by hexokinase: HXK2, HXK1; glucokinase: GLK1, EMIHUDRAFT_232608, EMIHUDRAFT_454319, EMIHUDRAFT_460052.
D-Glucose 1-phosphate <=> alpha-D-Glucose 6-phosphate (R00959, EC 5.4.2.2). Catalysed by phosphoglucomutase: EMIHUDRAFT_102390, PGM_PMM (EMIHUDRAFT_427377), EMIHUDRAFT_441403.
Butanoyl-CoA <=> Crotonoyl-CoA. Butanoyl-CoA + FAD <=> FADH2 + Crotonoyl-CoA (R01175, EC 1.3.8.1). Catalysed by butyryl-CoA dehydrogenase: EMIHUDRAFT_437926.
D-Glucuronate <=> D-Glucuronate 1-phosphate. ATP + D-Glucuronate <=> ADP + D-Glucuronate 1-phosphate (R01476, EC 2.7.1.43). Catalysed by glucuronokinase: EMIHUDRAFT_54068.
D-Glucuronate 1-phosphate <=> UDP-glucuronate. UTP + D-Glucuronate 1-phosphate <=> Diphosphate + UDP-glucuronate (R01381, EC 2.7.7.64). Catalysed by UDP-sugar pyrophosphorylase: EMIHUDRAFT_426133, EMIHUDRAFT_427850, EMIHUDRAFT_454930, EMIHUDRAFT_51739, EMIHUDRAFT_68020, EMIHUDRAFT_74985.
Pyridoxine <=> Pyridoxal. Pyridoxine + NADP+ <=> Pyridoxal + NADPH + H+ (R01708, EC 1.1.1.65). Catalysed by pyridoxine 4-dehydrogenase: EMIHUDRAFT_417225, EMIHUDRAFT_419848, EMIHUDRAFT_439942, EMIHUDRAFT_445285, EMIHUDRAFT_451975, EMIHUDRAFT_469722, EMIHUDRAFT_67124, EMIHUDRAFT_78192.
Pyridoxamine <=> Pyridoxal. Pyridoxamine + H2O + Oxygen <=> Pyridoxal + Ammonia + Hydrogen peroxide (R01710, EC 1.4.3.5). Catalysed by pyridoxamine 5'-phosphate oxidase: EMIHUDRAFT_432609.
Pyridoxine <=> Pyridoxal. Pyridoxine + Oxygen <=> Pyridoxal + Hydrogen peroxide (R01711, EC 1.4.3.5). Catalysed by pyridoxamine 5'-phosphate oxidase: EMIHUDRAFT_432609.
L-Homoserine <=> O-Phospho-L-homoserine. ATP + L-Homoserine <=> ADP + O-Phospho-L-homoserine (R01771, EC 2.7.1.39). Catalysed by homoserine kinase: EMIHUDRAFT_441448, EMIHUDRAFT_465346.
O-Phospho-L-homoserine <=> L-Threonine. O-Phospho-L-homoserine + H2O <=> L-Threonine + Orthophosphate (R01466, EC 4.2.3.1). Catalysed by threonine synthase: EMIHUDRAFT_462938.
L-Homoserine <=> L-Aspartate 4-semialdehyde. L-Homoserine + NAD+ <=> L-Aspartate 4-semialdehyde + NADH + H+ (R01773, EC 1.1.1.3). Catalysed by homoserine dehydrogenase: EMIHUDRAFT_252925; bifunctional aspartokinase / homoserine dehydrogenase 1: EMIHUDRAFT_456186.
L-Homoserine <=> L-Aspartate 4-semialdehyde. L-Homoserine + NADP+ <=> L-Aspartate 4-semialdehyde + NADPH + H+ (R01775, EC 1.1.1.3). Catalysed by homoserine dehydrogenase: EMIHUDRAFT_252925; bifunctional aspartokinase / homoserine dehydrogenase 1: EMIHUDRAFT_456186.
L-Rhamnonate <=> 2-Dehydro-3-deoxy-L-rhamnonate. L-Rhamnonate <=> 2-Dehydro-3-deoxy-L-rhamnonate + H2O (R03774, EC 4.2.1.90). Catalysed by L-rhamnonate dehydratase: EMIHUDRAFT_463730.
epsilon-Caprolactone <=> 6-Hydroxyhexanoic acid. epsilon-Caprolactone + H2O <=> 6-Hydroxyhexanoic acid (R03751, EC 3.1.1.17). Catalysed by gluconolactonase: EMIHUDRAFT_211448, EMIHUDRAFT_240728, EMIHUDRAFT_435448, EMIHUDRAFT_446776, EMIHUDRAFT_461722.
6-Hydroxyhexanoic acid <=> Adipate semialdehyde. 6-Hydroxyhexanoic acid + NADP+ <=> Adipate semialdehyde + NADPH + H+ (R05231, EC 1.1.1.2). Catalysed by alcohol dehydrogenase (NADP+): EMIHUDRAFT_206840, EMIHUDRAFT_226529, EMIHUDRAFT_363933, EMIHUDRAFT_364864, EMIHUDRAFT_44147.
LL-2,6-Diaminoheptanedioate <=> meso-2,6-Diaminoheptanedioate (R02735, EC 5.1.1.7). Catalysed by diaminopimelate epimerase: EMIHUDRAFT_212438.
meso-2,6-Diaminoheptanedioate <=> L-Lysine. meso-2,6-Diaminoheptanedioate <=> L-Lysine + CO2 (R00451, EC 4.1.1.20). Catalysed by diaminopimelate decarboxylase: EMIHUDRAFT_438904.
3-Hydroxy-3-(4-methylpent-3-en-1-yl)glutaryl-CoA <=> 7-Methyl-3-oxo-6-octenoyl-CoA. 3-Hydroxy-3-(4-methylpent-3-en-1-yl)glutaryl-CoA <=> 7-Methyl-3-oxo-6-octenoyl-CoA + Acetate (R08090, EC 4.1.3.4). Catalysed by hydroxymethylglutaryl-CoA lyase: EMIHUDRAFT_416107.
O-Phospho-L-serine <=> 3-Phosphonooxypyruvate. O-Phospho-L-serine + 2-Oxoglutarate <=> 3-Phosphonooxypyruvate + L-Glutamate (R04173, EC 2.6.1.52). Catalysed by phosphoserine aminotransferase: EMIHUDRAFT_114260, EMIHUDRAFT_452985.
2,3,4,5-Tetrahydrodipicolinate <=> (2S,4S)-4-Hydroxy-2,3,4,5-tetrahydrodipicolinate. 2,3,4,5-Tetrahydrodipicolinate + NAD+ + H2O <=> (2S,4S)-4-Hydroxy-2,3,4,5-tetrahydrodipicolinate + NADH + H+ (R04198, EC 1.17.1.8). Catalysed by 4-hydroxy-tetrahydrodipicolinate reductase: DHPR (EMIHUDRAFT_631974).
2,3,4,5-Tetrahydrodipicolinate <=> (2S,4S)-4-Hydroxy-2,3,4,5-tetrahydrodipicolinate. 2,3,4,5-Tetrahydrodipicolinate + NADP+ + H2O <=> (2S,4S)-4-Hydroxy-2,3,4,5-tetrahydrodipicolinate + NADPH + H+ (R04199, EC 1.17.1.8). Catalysed by 4-hydroxy-tetrahydrodipicolinate reductase: DHPR.
Chloroacetaldehyde <=> Chloroacetic acid. Chloroacetaldehyde + NAD+ + H2O <=> Chloroacetic acid + NADH + H+ (R05286, EC 1.2.1.3). Catalysed by aldehyde dehydrogenase (NAD+): EMIHUDRAFT_441906, ALDH3.
trans-3-Chloro-2-propene-1-ol <=> trans-3-Chloroallyl aldehyde. trans-3-Chloro-2-propene-1-ol + NAD+ <=> trans-3-Chloroallyl aldehyde + NADH + H+ (R05233, EC 1.1.1.1). Catalysed by S-(hydroxymethyl)glutathione dehydrogenase / alcohol dehydrogenase: EMIHUDRAFT_414461, EMIHUDRAFT_425928, EMIHUDRAFT_448149.
trans-3-Chloroallyl aldehyde <=> trans-3-Chloroacrylic acid. trans-3-Chloroallyl aldehyde + H2O <=> trans-3-Chloroacrylic acid + 2 H+ (R05237, EC 1.2.1.3). Catalysed by aldehyde dehydrogenase (NAD+): EMIHUDRAFT_441906, ALDH3.
cis-3-Chloro-2-propene-1-ol <=> cis-3-Chloroallyl aldehyde. cis-3-Chloro-2-propene-1-ol + NAD+ <=> cis-3-Chloroallyl aldehyde + NADH + H+ (R05234, EC 1.1.1.1). Catalysed by S-(hydroxymethyl)glutathione dehydrogenase / alcohol dehydrogenase: EMIHUDRAFT_414461, EMIHUDRAFT_425928, EMIHUDRAFT_448149.
cis-3-Chloroallyl aldehyde <=> cis-3-Chloroacrylic acid. cis-3-Chloroallyl aldehyde + H2O <=> cis-3-Chloroacrylic acid + 2 H+ (R05238, EC 1.2.1.3). Catalysed by aldehyde dehydrogenase (NAD+): EMIHUDRAFT_441906, ALDH3.
1-Hydroxymethylnaphthalene <=> 1-Naphthaldehyde. 1-Hydroxymethylnaphthalene + NAD+ <=> 1-Naphthaldehyde + NADH + H+ (R06917, EC 1.1.1.1). Catalysed by S-(hydroxymethyl)glutathione dehydrogenase / alcohol dehydrogenase: EMIHUDRAFT_414461, EMIHUDRAFT_425928, EMIHUDRAFT_448149.
(2-Naphthyl)methanol <=> 2-Naphthaldehyde. (2-Naphthyl)methanol + NAD+ <=> 2-Naphthaldehyde + NADH + H+ (R06927, EC 1.1.1.1). Catalysed by S-(hydroxymethyl)glutathione dehydrogenase / alcohol dehydrogenase: EMIHUDRAFT_414461, EMIHUDRAFT_425928, EMIHUDRAFT_448149.
Phenylacetonitrile <=> 2-Phenylacetamide. Phenylacetonitrile + H2O <=> 2-Phenylacetamide (R07854, EC 4.2.1.84). Catalysed by nitrile hydratase subunit alpha: EMIHUDRAFT_449479.
Phenylacetonitrile <=> Phenylacetic acid. Phenylacetonitrile + 2 H2O <=> Phenylacetic acid + Ammonia (R07855, EC 3.5.5.1). Catalysed by nitrilase: EMIHUDRAFT_443806.
Bromoxynil <=> 3,5-Dibromo-4-hydroxybenzamide. Bromoxynil + H2O <=> 3,5-Dibromo-4-hydroxybenzamide (R07780, EC 4.2.1.84). Catalysed by nitrile hydratase subunit alpha: EMIHUDRAFT_449479.
Benzonitrile <=> Benzoate. Benzonitrile + 2 H2O <=> Benzoate + Ammonia (R05591, EC 3.5.5.1). Catalysed by nitrilase: EMIHUDRAFT_443806.
Benzonitrile <=> Benzamide. Benzonitrile + H2O <=> Benzamide (R05596, EC 4.2.1.84). Catalysed by nitrile hydratase subunit alpha: EMIHUDRAFT_449479.

Other genes on the map:
EMIHUDRAFT_234526: hypothetical protein [K15889; EC 3.1.1.-]
EMIHUDRAFT_463909: hypothetical protein [K15889; EC 3.1.1.-]

The pathway described above: Microbial metabolism in diverse environments - Emiliania huxleyi
KEGG pathway ehx01120

Modules complete in this genome:
Pentose phosphate pathway, non-oxidative phase, fructose-6P => ribose-5P (M00007)
CAM (Crassulacean acid metabolism), dark (M00168)
